Pseudomonas_aeruginosa_M37351_SEED_model (liaochen1988/Source_code_for_Pseudomonas_Metabolomics_Paper): Glyoxylate and dicarboxylate metabolism
Organism: Pseudomonas aeruginosa
19 reactions and 36 genes.
The model file names no subsystems; reactions are grouped by the subsystem or pathway that their identifiers have in BiGG, VMH, KEGG or MetaCyc, so a group may be only a fragment of its pathway.

1. N,N-Dimethylformamide amidohydrolase (rxn01817_c0), EC 3.5.1.56
   H2O + DMF <-> Formate + (CH3)2NH  (cytosol_0)
   Genes: fig|287.6623.peg.542 or fig|287.6623.peg.5597

2. Formate:NAD+ oxidoreductase (rxn00371_c0), EC 1.17.1.9, 1.2.1.2
   NAD + Formate -> NADH + CO2  (cytosol_0)
   Genes: fig|287.6623.peg.6157 or fig|287.6623.peg.5767 or fig|287.6623.peg.5765 or fig|287.6623.peg.5766

3. N-Formyl-L-methionylaminoacyl-tRNA amidohydrolase (rxn06631_c0), EC 3.5.1.27
   H2O + N-Formyl-L-methionylaminoacyl-tRNA <-> Formate + H+ + L-Methionylaminoacyl-tRNA  (cytosol_0)
   Genes: fig|287.6623.peg.5059

4. Glycerate NAD oxidoreductase (rxn01280_c0), EC 1.1.1.60
   NAD + Glycerate <-> NADH + H+ + Tartronate semialdehyde  (cytosol_0)
   Genes: (fig|287.6623.peg.2493 or fig|287.6623.peg.2575) or (fig|287.6623.peg.2493 or fig|287.6623.peg.2575)

5. hydroxypyruvate aldose ketose isomerase (rxn01015_c0), EC 5.3.1.22
   Hydroxypyruvate <-> Tartronate semialdehyde  (cytosol_0)
   Genes: fig|287.6623.peg.652 or fig|287.6623.peg.2494

6. Glycerate NADP oxidoreductase (rxn01281_c0), EC 1.1.1.60
   NADP + Glycerate <-> NADPH + H+ + Tartronate semialdehyde  (cytosol_0)
   Genes: (fig|287.6623.peg.2575 or fig|287.6623.peg.2493) or (fig|287.6623.peg.2493 or fig|287.6623.peg.2575)

7. isocitrate glyoxylate lyase succinate forming (rxn00336_c0), EC 4.1.3.1
   Isocitrate <-> Succinate + Glyoxalate  (cytosol_0)
   Genes: fig|287.6623.peg.4005

8. Glycolate:NADP+ oxidoreductase (rxn00324_c0), EC 1.1.1.26, 1.1.1.79
   NADP + Glycolate <-> NADPH + Glyoxalate + H+  (cytosol_0)
   Genes: fig|287.6623.peg.5409 and fig|287.6623.peg.5409

9. Glycolate:NAD+ oxidoreductase (rxn00512_c0), EC 1.1.1.26, 1.1.1.29, 1.1.99.14
   NAD + Glycolate <-> NADH + Glyoxalate + H+  (cytosol_0)
   Genes: (fig|287.6623.peg.5409 and fig|287.6623.peg.5409) or fig|287.6623.peg.5409 or fig|287.6623.peg.1073

10. glyoxylate carboxy lyase dimerizing tartronate semialdehyde forming (rxn00010_c0), EC 4.1.1.47
   2 Glyoxalate + H+ -> CO2 + Tartronate semialdehyde  (cytosol_0)
   Genes: fig|287.6623.peg.2495

11. 4 hydroxy 2 oxoglutarate glyoxylate lyase pyruvate forming (rxn00328_c0), EC 4.1.3.16, 4.1.3.42
   4-Hydroxy-2-oxoglutarate <-> Pyruvate + Glyoxalate  (cytosol_0)
   Genes: ((fig|287.6623.peg.4602 or fig|287.6623.peg.4553) and (fig|287.6623.peg.4602 or fig|287.6623.peg.4553)) or (fig|287.6623.peg.4602 or fig|287.6623.peg.4553)

12. rxn03440 (rxn03440_c0), EC 4.2.1.148
   L-erythro-3-Methylmalyl-CoA <-> H2O + Mesaconyl-CoA  (cytosol_0)
   Genes: fig|287.6623.peg.6165 or fig|287.6623.peg.4163 or fig|287.6623.peg.2747 or fig|287.6623.peg.1524 or fig|287.6623.peg.4433 or fig|287.6623.peg.4893 or fig|287.6623.peg.2220 or fig|287.6623.peg.1968 or fig|287.6623.peg.4251

13. Oxalate:CoA ligase (AMP-forming) (rxn01135_c0), EC 6.2.1.8
   ATP + CoA + Oxalate <-> PPi + AMP + Oxalyl-CoA  (cytosol_0)
   Genes: fig|287.6623.peg.2259

14. 10-Formyltetrahydrofolate amidohydrolase (rxn00691_c0), EC 3.5.1.10
   H2O + 10-Formyltetrahydrofolate -> Formate + H+ + Tetrahydrofolate  (cytosol_0)
   Genes: fig|287.6623.peg.1541 or fig|287.6623.peg.6403

15. glycine synthase (rxn00908_c0), EC 1.4.4.2, 1.8.1.4, 2.1.2.10
   NAD + Glycine + Tetrahydrofolate <-> NADH + CO2 + NH3 + 5-10-Methylenetetrahydrofolate  (cytosol_0)
   Genes: fig|287.6623.peg.1886

16. L-Glutamate:ferredoxin oxidoreductase (transaminating) (rxn12822_c0), EC 1.4.7.1
   2 L-Glutamate + 2 Oxidizedferredoxin <-> 2-Oxoglutarate + L-Glutamine + 2 H+ + 2 Reducedferredoxin  (cytosol_0)
   Genes: fig|287.6623.peg.5063

17. 2-Phosphoglycolate phosphohydrolase (rxn00980_c0), EC 3.1.3.18
   H2O + 2-Phosphoglycolate -> Phosphate + Glycolate  (cytosol_0)
   Genes: fig|287.6623.peg.71 or fig|287.6623.peg.715

18. Glycolate oxygen 2 oxidoreductase (rxn00333_c0), EC 1.1.3.15
   O2 + Glycolate -> H2O2 + Glyoxalate  (cytosol_0)
   Genes: unknown gene and fig|287.6623.peg.6338

19. hydroxypyruvate carboxy lyase glycolaldehyde forming (rxn01014_c0), EC 4.1.1.40
   H+ + Hydroxypyruvate <-> CO2 + Glycolaldehyde  (cytosol_0)
   Genes: fig|287.6623.peg.1365 or fig|287.6623.peg.295

Genes: fig|287.6623.peg.542, fig|287.6623.peg.5597, fig|287.6623.peg.2493, fig|287.6623.peg.2575, fig|287.6623.peg.4005, fig|287.6623.peg.6165, fig|287.6623.peg.4163, fig|287.6623.peg.2747, fig|287.6623.peg.1524, fig|287.6623.peg.4433, fig|287.6623.peg.4893, fig|287.6623.peg.2220, fig|287.6623.peg.1968, fig|287.6623.peg.4251, fig|287.6623.peg.5409, fig|287.6623.peg.652, fig|287.6623.peg.2494, fig|287.6623.peg.1073, fig|287.6623.peg.2259, fig|287.6623.peg.1886, fig|287.6623.peg.2495, fig|287.6623.peg.6338, fig|287.6623.peg.4602, fig|287.6623.peg.4553, fig|287.6623.peg.1541, fig|287.6623.peg.6403, fig|287.6623.peg.5063, fig|287.6623.peg.6157, fig|287.6623.peg.5767, fig|287.6623.peg.5765, fig|287.6623.peg.5766, fig|287.6623.peg.71, fig|287.6623.peg.715, fig|287.6623.peg.5059, fig|287.6623.peg.1365, fig|287.6623.peg.295